Thiamine metabolism in Levilactobacillus zymae
Subsystem of Lactobacillus zymae strain ACA-DC 3411 (Tjmoutinho/Lactobacillus), a genome-scale metabolic model of Levilactobacillus zymae. It holds 7 reactions and 8 genes.
The model file names no subsystems; reactions are grouped by the subsystem or pathway that their identifiers have in BiGG, VMH, KEGG or MetaCyc, so a group may be only a fragment of its pathway.

reaction | equation | compartment | EC | gene rule | PMID
ATP:thiamine diphosphotransferase | ATP + Thiamin ⇌ AMP + TPP + H+ | cytosol | 2.7.6.2 | 267363_._3_._peg_._1443 | -
ATP:thiamin-phosphate phosphotransferase | ATP + H+ + Thiamine phosphate ⇌ ADP + TPP | cytosol | 2.7.4.16 | 267363_._3_._peg_._1398 | -
Thiamin hydrolase | H2O + Thiamin → H+ + Toxopyrimidine + 4-Methyl-5--2-hydroxyethyl-thiazole | cytosol | 3.5.99.2 | 267363_._3_._peg_._1894 or 267363_._3_._peg_._761 | -
ATP:4-amino-5-hydroxymethyl-2-methylpyrimidine 5-phosphotransferase | ATP + Toxopyrimidine ⇌ ADP + H+ + 4-Amino-5-phosphomethyl-2-methylpyrimidine | cytosol | 2.7.1.49 | 267363_._3_._peg_._2004 or 267363_._3_._peg_._2175 | -
ATP:4-amino-2-methyl-5-phosphomethylpyrimidine phosphotransferase | ATP + H+ + 4-Amino-5-phosphomethyl-2-methylpyrimidine ⇌ ADP + 4-Amino-2-methyl-5-diphosphomethylpyrimidine | cytosol | 2.7.4.7 | 267363_._3_._peg_._2004 or 267363_._3_._peg_._2175 | -
2-methyl-4-amino-5-hydroxymethylpyrimidine-diphosphate:4-methyl-5-(2-phosphoethyl)-thiazole 2-methyl-4-aminopyridine-5-methenyltransferase | 4-Methyl-5--2-phosphoethyl-thiazole + 4-Amino-2-methyl-5-diphosphomethylpyrimidine ⇌ PPi + Thiamine phosphate | cytosol | 2.5.1.3 | 267363_._3_._peg_._2174 | -
ATP:4-methyl-5-(2-hydroxyethyl)-thiazole 2-phosphotransferase | ATP + 4-Methyl-5--2-hydroxyethyl-thiazole ⇌ ADP + H+ + 4-Methyl-5--2-phosphoethyl-thiazole | cytosol | 2.7.1.50 | 267363_._3_._peg_._2176 | -